# Metabolic pathways - Streptococcus agalactiae ILRI112 (part 2 of 4)
KEGG pathway sagr01100
Organism: Streptococcus agalactiae ILRI112 (Prokaryotes > Bacteria > Bacilli > Streptococcus)
Genes are placed on KEGG's reference pathway by orthology. The organism may not use every step.

Thiamine salvage pathway, HMP/HET => TMP (module M00899, complete in this genome):
3. 4-Amino-2-methyl-5-(phosphooxymethyl)pyrimidine <=> 4-Amino-5-hydroxymethyl-2-methylpyrimidine diphosphate. ATP + 4-Amino-2-methyl-5-(phosphooxymethyl)pyrimidine <=> ADP + 4-Amino-5-hydroxymethyl-2-methylpyrimidine diphosphate (R04509, EC 2.7.4.7). Catalysed by hydroxymethylpyrimidine/phosphomethylpyrimidine kinase: SAIL_9840.
4. 4-Amino-5-hydroxymethyl-2-methylpyrimidine diphosphate + 4-Methyl-5-(2-phosphooxyethyl)thiazole <=> Thiamin monophosphate. 4-Amino-5-hydroxymethyl-2-methylpyrimidine diphosphate + 4-Methyl-5-(2-phosphooxyethyl)thiazole <=> Diphosphate + Thiamin monophosphate (R03223, EC 2.5.1.3). Catalysed by thiamine-phosphate pyrophosphorylase: SAIL_9860.

Serine biosynthesis, glycerate-3P => serine (module M00020, complete in this genome):
1. 3-Phospho-D-glycerate <=> 3-Phosphonooxypyruvate. 3-Phospho-D-glycerate + NAD+ <=> 3-Phosphonooxypyruvate + NADH + H+ (R01513, EC 1.1.1.95). Catalysed by D-3-phosphoglycerate dehydrogenase / 2-oxoglutarate reductase: SAIL_16200.
2. 3-Phosphonooxypyruvate <=> O-Phospho-L-serine. O-Phospho-L-serine + 2-Oxoglutarate <=> 3-Phosphonooxypyruvate + L-Glutamate (R04173, EC 2.6.1.52). Catalysed by phosphoserine aminotransferase: SAIL_16230.
3. O-Phospho-L-serine <=> L-Serine. O-Phospho-L-serine + H2O <=> L-Serine + Orthophosphate (R00582, EC 3.1.3.3). Catalysed by phosphoserine phosphatase: SAIL_6690.

C10-C20 isoprenoid biosynthesis, bacteria (module M00364, complete in this genome):
1. Dimethylallyl diphosphate + Isopentenyl diphosphate <=> Geranyl diphosphate. Dimethylallyl diphosphate + Isopentenyl diphosphate <=> Diphosphate + Geranyl diphosphate (R01658, EC 2.5.1.1). Catalysed by geranylgeranyl diphosphate synthase, type II: SAIL_6150.
2. Geranyl diphosphate + Isopentenyl diphosphate <=> trans,trans-Farnesyl diphosphate. Geranyl diphosphate + Isopentenyl diphosphate <=> Diphosphate + trans,trans-Farnesyl diphosphate (R02003, EC 2.5.1.10). Catalysed by geranylgeranyl diphosphate synthase, type II: SAIL_6150.
3. trans,trans-Farnesyl diphosphate + Isopentenyl diphosphate <=> Geranylgeranyl diphosphate. trans,trans-Farnesyl diphosphate + Isopentenyl diphosphate <=> Diphosphate + Geranylgeranyl diphosphate (R02061, EC 2.5.1.29). Catalysed by geranylgeranyl diphosphate synthase, type II: SAIL_6150.

Proline biosynthesis, glutamate => proline (module M00015, complete in this genome):
1. L-Glutamate <=> L-Glutamyl 5-phosphate. ATP + L-Glutamate <=> ADP + L-Glutamyl 5-phosphate (R00239, EC 2.7.2.11). Catalysed by glutamate 5-kinase: SAIL_3540.
2. L-Glutamyl 5-phosphate <=> L-Glutamate 5-semialdehyde. L-Glutamate 5-semialdehyde + Orthophosphate + NADP+ <=> L-Glutamyl 5-phosphate + NADPH + H+ (R03313, EC 1.2.1.41). Catalysed by glutamate-5-semialdehyde dehydrogenase: SAIL_3550.
3. L-Glutamate 5-semialdehyde <=> (S)-1-Pyrroline-5-carboxylate. L-Glutamate 5-semialdehyde <=> (S)-1-Pyrroline-5-carboxylate + H2O (R03314). Non-enzymatic.
4. (S)-1-Pyrroline-5-carboxylate <=> L-Proline. L-Proline + NADP+ <=> (S)-1-Pyrroline-5-carboxylate + NADPH + H+ (R01251, EC 1.5.1.2). Catalysed by pyrroline-5-carboxylate reductase: SAIL_2410.

Arginine biosynthesis, ornithine => arginine (module M00844, complete in this genome):
1. Carbamoyl phosphate + L-Ornithine <=> L-Citrulline. Carbamoyl phosphate + L-Ornithine <=> Orthophosphate + L-Citrulline (R01398, EC 2.1.3.3). Catalysed by ornithine carbamoyltransferase: SAIL_21200, SAIL_21600.
2. L-Citrulline + L-Aspartate <=> N-(L-Arginino)succinate. ATP + L-Citrulline + L-Aspartate <=> AMP + Diphosphate + N-(L-Arginino)succinate (R01954, EC 6.3.4.5). Catalysed by argininosuccinate synthase: SAIL_1870.
3. N-(L-Arginino)succinate <=> L-Arginine + Fumarate. N-(L-Arginino)succinate <=> Fumarate + L-Arginine (R01086, EC 4.3.2.1). Catalysed by argininosuccinate lyase: SAIL_1880.

CMP-Neu5Ac biosynthesis, bacteria, UDP-GlcNAc => CMP-Neu5Ac (module M00922, complete in this genome):
1. UDP-N-acetyl-alpha-D-glucosamine <=> N-Acetyl-D-mannosamine. UDP-N-acetyl-alpha-D-glucosamine + H2O <=> N-Acetyl-D-mannosamine + UDP (R00414, EC 3.2.1.183). Catalysed by UDP-N-acetylglucosamine 2-epimerase (hydrolysing): SAIL_12800.
2. N-Acetyl-D-mannosamine <=> N-Acetylneuraminate. N-Acetylneuraminate + Orthophosphate <=> N-Acetyl-D-mannosamine + Phosphoenolpyruvate + H2O (R01804, EC 2.5.1.56). Catalysed by N-acetylneuraminate synthase: SAIL_12810.
3. N-Acetylneuraminate <=> CMP-N-acetylneuraminate. CTP + N-Acetylneuraminate <=> Diphosphate + CMP-N-acetylneuraminate (R01117, EC 2.7.7.43). Catalysed by N-acylneuraminate cytidylyltransferase: SAIL_12780.

Cysteine biosynthesis, serine => cysteine (module M00021, complete in this genome):
1. L-Serine <=> O-Acetyl-L-serine. L-Serine + Acetyl-CoA <=> O-Acetyl-L-serine + CoA (R00586, EC 2.3.1.30). Catalysed by serine O-acetyltransferase: SAIL_2710.
2. O-Acetyl-L-serine + Hydrogen sulfide <=> L-Cysteine. O-Acetyl-L-serine + Hydrogen sulfide <=> L-Cysteine + Acetate (R00897, EC 2.5.1.47). Catalysed by cysteine synthase: SAIL_4090.

Phosphate acetyltransferase-acetate kinase pathway, acetyl-CoA => acetate (module M00579, complete in this genome):
1. Acetyl-CoA <=> Acetyl phosphate. Acetyl-CoA + Orthophosphate <=> CoA + Acetyl phosphate (R00230, EC 2.3.1.8). Catalysed by phosphate acetyltransferase: SAIL_12040.
2. Acetyl phosphate <=> Acetate. ATP + Acetate <=> ADP + Acetyl phosphate (R00315, EC 2.7.2.1). Catalysed by acetate kinase: SAIL_2370.

Glycogen degradation, glycogen => glucose-6P (module M00855, complete in this genome):
1. Starch <=> D-Glucose 1-phosphate. Starch + Orthophosphate <=> Amylose + D-Glucose 1-phosphate (R02111, EC 2.4.1.1). Catalysed by glycogen phosphorylase: SAIL_14990; 4-alpha-glucanotransferase: SAIL_15000; pullulanase: SAIL_9960.
2. D-Glucose 1-phosphate <=> D-Glucose 6-phosphate (R08639, EC 5.4.2.2). Catalysed by phosphoglucomutase: SAIL_11810, SAIL_6100.

Tetrahydrofolate biosynthesis, GTP => THF (module M00126, partly present):
1. GTP <=> Formamidopyrimidine nucleoside triphosphate. GTP + H2O <=> Formamidopyrimidine nucleoside triphosphate (R00428, EC 3.5.4.16). Catalysed by GTP cyclohydrolase IA: SAIL_12290.
2. Formamidopyrimidine nucleoside triphosphate <=> 2,5-Diaminopyrimidine nucleoside triphosphate. Formamidopyrimidine nucleoside triphosphate + H2O <=> 2,5-Diaminopyrimidine nucleoside triphosphate + Formate (R05046, EC 3.5.4.16). Catalysed by GTP cyclohydrolase IA: SAIL_12290.
3. 2,5-Diaminopyrimidine nucleoside triphosphate <=> 2,5-Diamino-6-(5'-triphosphoryl-3',4'-trihydroxy-2'-oxopentyl)-amino-4-oxopyrimidine (R05048, EC 3.5.4.16). Catalysed by GTP cyclohydrolase IA: SAIL_12290.
4. 2,5-Diamino-6-(5'-triphosphoryl-3',4'-trihydroxy-2'-oxopentyl)-amino-4-oxopyrimidine <=> 7,8-Dihydroneopterin 3'-triphosphate. 7,8-Dihydroneopterin 3'-triphosphate + H2O <=> 2,5-Diamino-6-(5'-triphosphoryl-3',4'-trihydroxy-2'-oxopentyl)-amino-4-oxopyrimidine (R04639, EC 3.5.4.16). Catalysed by GTP cyclohydrolase IA: SAIL_12290.
5. 7,8-Dihydroneopterin 3'-triphosphate <=> Dihydroneopterin phosphate. Reaction R04638. No gene is listed for this step.
6. Dihydroneopterin phosphate <=> 7,8-Dihydroneopterin. Reaction R04621. No gene is listed for this step.
7. 7,8-Dihydroneopterin <=> 6-(Hydroxymethyl)-7,8-dihydropterin. 7,8-Dihydroneopterin <=> Glycolaldehyde + 6-(Hydroxymethyl)-7,8-dihydropterin (R03504, EC 4.1.2.25). Catalysed by 7,8-dihydroneopterin aldolase/epimerase/oxygenase: SAIL_12270.
8. 6-(Hydroxymethyl)-7,8-dihydropterin <=> 6-Hydroxymethyl-7,8-dihydropterin diphosphate. ATP + 6-(Hydroxymethyl)-7,8-dihydropterin <=> AMP + 6-Hydroxymethyl-7,8-dihydropterin diphosphate (R03503, EC 2.7.6.3). Catalysed by 2-amino-4-hydroxy-6-hydroxymethyldihydropteridine diphosphokinase: SAIL_12260.
9. From the product of step 7: 6-(Hydroxymethyl)-7,8-dihydropterin <=> Dihydropteroate. 6-(Hydroxymethyl)-7,8-dihydropterin + 4-Aminobenzoate <=> Dihydropteroate + H2O (R03066, EC 2.5.1.15). Catalysed by dihydropteroate synthase: SAIL_12280.
10. From the product of step 8: 6-Hydroxymethyl-7,8-dihydropterin diphosphate <=> Dihydropteroate. 6-Hydroxymethyl-7,8-dihydropterin diphosphate + 4-Aminobenzoate <=> Diphosphate + Dihydropteroate (R03067, EC 2.5.1.15). Catalysed by dihydropteroate synthase: SAIL_12280.
11. Dihydropteroate <=> Dihydrofolate. ATP + Dihydropteroate + L-Glutamate <=> ADP + Orthophosphate + Dihydrofolate (R02237, EC 6.3.2.12, 6.3.2.17). Catalysed by dihydrofolate synthase / folylpolyglutamate synthase: SAIL_12300.
12. Dihydrofolate <=> Tetrahydrofolate. Tetrahydrofolate + NAD+ <=> Dihydrofolate + NADH + H+ (R00936, EC 1.5.1.3). Catalysed by dihydrofolate reductase: SAIL_13590. Alternatively: Tetrahydrofolate + NADP+ <=> Dihydrofolate + NADPH + H+ (R00939, EC 1.5.1.3). Catalysed by dihydrofolate reductase: SAIL_13590.

Reductive pentose phosphate cycle (Calvin cycle) (module M00165, partly present):
1. CO2 + D-Ribulose 1,5-bisphosphate <=> 3-Phospho-D-glycerate. Reaction R00024. No gene is listed for this step.
2. 3-Phospho-D-glycerate <=> 3-Phospho-D-glyceroyl phosphate. Reaction R01512 (SAIL_18240), as in step 7 of module M00001.
3. 3-Phospho-D-glyceroyl phosphate <=> D-Glyceraldehyde 3-phosphate. Reaction R01061 (SAIL_18260), as in step 6 of module M00001.
4. D-Glyceraldehyde 3-phosphate <=> Glycerone phosphate. Reaction R01015 (SAIL_9070), as in step 5 of module M00001.
5. D-Glyceraldehyde 3-phosphate + Glycerone phosphate <=> D-Fructose 1,6-bisphosphate. Reaction R01068 (SAIL_1890), as in step 4 of module M00001.
6. D-Fructose 1,6-bisphosphate <=> D-Fructose 6-phosphate. D-Fructose 1,6-bisphosphate + H2O <=> D-Fructose 6-phosphate + Orthophosphate (R00762, EC 3.1.3.11). Catalysed by fructose-1,6-bisphosphatase III: SAIL_6350.
7. D-Fructose 6-phosphate + D-Glyceraldehyde 3-phosphate <=> D-Erythrose 4-phosphate + D-Xylulose 5-phosphate. Reaction R01067 (SAIL_2650, SAIL_2660, SAIL_3480), as in step 1 of module M00007.
8. D-Erythrose 4-phosphate + Glycerone phosphate <=> Sedoheptulose 1,7-bisphosphate. Sedoheptulose 1,7-bisphosphate <=> Glycerone phosphate + D-Erythrose 4-phosphate (R01829, EC 4.1.2.13). Catalysed by fructose-bisphosphate aldolase, class II: SAIL_1890.
9. From the product of step 7: D-Erythrose 4-phosphate + D-Fructose 6-phosphate <=> Sedoheptulose 7-phosphate + D-Glyceraldehyde 3-phosphate. Reaction R08575 (SAIL_18740), as in step 2 of module M00007.
10. From the product of step 8: Sedoheptulose 1,7-bisphosphate <=> Sedoheptulose 7-phosphate. Reaction R01845. No gene is listed for this step.
11. Sedoheptulose 7-phosphate + D-Glyceraldehyde 3-phosphate <=> D-Ribose 5-phosphate + D-Xylulose 5-phosphate. Reaction R01641 (SAIL_2650, SAIL_2660, SAIL_3480), as in step 3 of module M00007.
12. D-Ribose 5-phosphate <=> D-Ribulose 5-phosphate. Reaction R01056 (SAIL_13010), as in step 5 of module M00007.
13. From the product of step 11: D-Xylulose 5-phosphate <=> D-Ribulose 5-phosphate. Reaction R01529 (SAIL_18340), as in step 4 of module M00007.
14. D-Ribulose 5-phosphate <=> D-Ribulose 1,5-bisphosphate. Reaction R01523. No gene is listed for this step.

Methionine biosynthesis, aspartate => homoserine => methionine (module M00017, partly present):
1. L-Aspartate <=> 4-Phospho-L-aspartate. Reaction R00480 (SAIL_4190), as in step 1 of module M00018.
2. 4-Phospho-L-aspartate <=> L-Aspartate 4-semialdehyde. Reaction R02291 (SAIL_11660), as in step 2 of module M00018.
3. L-Aspartate 4-semialdehyde <=> L-Homoserine. Reaction R01773 (SAIL_12330), as in step 3 of module M00018. Alternatively: Reaction R01775 (SAIL_12330), as in step 3 of module M00018.
4. L-Homoserine <=> O-Succinyl-L-homoserine. Reaction R01777. No gene is listed for this step.
5. O-Succinyl-L-homoserine <=> L-Cystathionine. Reaction R03260. No gene is listed for this step.
6. From the product of step 3: L-Homoserine <=> O-Phospho-L-homoserine. Reaction R01771 (SAIL_12320), as in step 4 of module M00018.
7. O-Phospho-L-homoserine <=> L-Cystathionine. Reaction R13363. No gene is listed for this step.
8. L-Cystathionine <=> L-Homocysteine. L-Cystathionine + H2O <=> L-Homocysteine + Ammonia + Pyruvate (R01286, EC 4.4.1.13). Catalysed by cysteine-S-conjugate beta-lyase: SAIL_16400.
9. L-Homocysteine <=> L-Methionine. 5-Methyltetrahydrofolate + L-Homocysteine <=> Tetrahydrofolate + L-Methionine (R00946, EC 2.1.1.13). Catalysed by methionine synthase / methylenetetrahydrofolate reductase (NADH): SAIL_20500, SAIL_20510. Alternatively: 5-Methyltetrahydropteroyltri-L-glutamate + L-Homocysteine <=> Tetrahydropteroyltri-L-glutamate + L-Methionine (R04405, EC 2.1.1.14). Catalysed by 5-methyltetrahydropteroyltriglutamate--homocysteine methyltransferase: SAIL_20520.

Shikimate pathway, phosphoenolpyruvate + erythrose-4P => chorismate (module M00022, partly present):
1. Phosphoenolpyruvate + D-Erythrose 4-phosphate <=> 2-Dehydro-3-deoxy-D-arabino-heptonate 7-phosphate. Phosphoenolpyruvate + D-Erythrose 4-phosphate + H2O <=> 2-Dehydro-3-deoxy-D-arabino-heptonate 7-phosphate + Orthophosphate (R01826, EC 2.5.1.54). Catalysed by 3-deoxy-7-phosphoheptulonate synthase: SAIL_17410.
2. 2-Dehydro-3-deoxy-D-arabino-heptonate 7-phosphate <=> 3-Dehydroquinate. 2-Dehydro-3-deoxy-D-arabino-heptonate 7-phosphate <=> 3-Dehydroquinate + Orthophosphate (R03083, EC 4.2.3.4). Catalysed by 3-dehydroquinate synthase: SAIL_14330.
3. 3-Dehydroquinate <=> 3-Dehydroshikimate. 3-Dehydroquinate <=> 3-Dehydroshikimate + H2O (R03084, EC 4.2.1.10). Catalysed by 3-dehydroquinate dehydratase I: SAIL_14340.
4. 3-Dehydroshikimate <=> Shikimate. Reaction R02413. No gene is listed for this step.
5. Shikimate <=> Shikimate 3-phosphate. ATP + Shikimate <=> ADP + Shikimate 3-phosphate (R02412, EC 2.7.1.71). Catalysed by shikimate kinase: SAIL_6760.
6. Shikimate 3-phosphate <=> 5-O-(1-Carboxyvinyl)-3-phosphoshikimate. Phosphoenolpyruvate + Shikimate 3-phosphate <=> Orthophosphate + 5-O-(1-Carboxyvinyl)-3-phosphoshikimate (R03460, EC 2.5.1.19). Catalysed by 3-phosphoshikimate 1-carboxyvinyltransferase: SAIL_6740.
7. 5-O-(1-Carboxyvinyl)-3-phosphoshikimate <=> Chorismate. 5-O-(1-Carboxyvinyl)-3-phosphoshikimate <=> Chorismate + Orthophosphate (R01714, EC 4.2.3.5). Catalysed by chorismate synthase: SAIL_14320.

De novo pyrimidine biosynthesis, glutamine (+ PRPP) => UMP (module M00051, partly present):
1. L-Glutamine <=> Carbamoyl phosphate. 2 ATP + L-Glutamine + HCO3- + H2O <=> 2 ADP + Orthophosphate + L-Glutamate + Carbamoyl phosphate (R00575, EC 6.3.5.5). Catalysed by carbamoyl-phosphate synthase large subunit: SAIL_11560, SAIL_14170; carbamoyl-phosphate synthase small subunit: SAIL_11570, SAIL_14180.
2. Carbamoyl phosphate <=> N-Carbamoyl-L-aspartate. Carbamoyl phosphate + L-Aspartate <=> Orthophosphate + N-Carbamoyl-L-aspartate (R01397, EC 2.1.3.2). Catalysed by aspartate carbamoyltransferase catalytic subunit: SAIL_11580.
3. N-Carbamoyl-L-aspartate <=> (S)-Dihydroorotate. (S)-Dihydroorotate + H2O <=> N-Carbamoyl-L-aspartate (R01993, EC 3.5.2.3). Catalysed by dihydroorotase: SAIL_11590.
4. (S)-Dihydroorotate <=> Orotate. (S)-Dihydroorotate + Fumarate <=> Orotate + Succinate (R01867, EC 1.3.98.1). Catalysed by dihydroorotate dehydrogenase (fumarate): SAIL_6240.
5. Orotate + 5-Phospho-alpha-D-ribose 1-diphosphate <=> Orotidine 5'-phosphate. Orotidine 5'-phosphate + Diphosphate <=> Orotate + 5-Phospho-alpha-D-ribose 1-diphosphate (R01870, EC 2.4.2.10). Catalysed by orotate phosphoribosyltransferase: SAIL_11600.
6. Orotidine 5'-phosphate <=> UMP. Orotidine 5'-phosphate <=> UMP + CO2 (R00965, EC 4.1.1.23). Catalysed by orotidine-5'-phosphate decarboxylase: SAIL_11620.

C5 isoprenoid biosynthesis, mevalonate pathway (module M00095, partly present):
1. Acetyl-CoA <=> Acetoacetyl-CoA. 2 Acetyl-CoA <=> CoA + Acetoacetyl-CoA (R00238, EC 2.3.1.9). Catalysed by acetyl-CoA C-acetyltransferase: SAIL_5830.
2. Acetoacetyl-CoA + Acetyl-CoA <=> (S)-3-Hydroxy-3-methylglutaryl-CoA. (S)-3-Hydroxy-3-methylglutaryl-CoA + CoA <=> Acetyl-CoA + H2O + Acetoacetyl-CoA (R01978, EC 2.3.3.10). Catalysed by hydroxymethylglutaryl-CoA synthase: SAIL_13610.
3. (S)-3-Hydroxy-3-methylglutaryl-CoA <=> (R)-Mevalonate. Reaction R02082. No gene is listed for this step.
4. (R)-Mevalonate <=> (R)-5-Phosphomevalonate. ATP + (R)-Mevalonate <=> ADP + (R)-5-Phosphomevalonate (R02245, EC 2.7.1.36). Catalysed by mevalonate kinase: SAIL_13720.
5. (R)-5-Phosphomevalonate <=> (R)-5-Diphosphomevalonate. ATP + (R)-5-Phosphomevalonate <=> ADP + (R)-5-Diphosphomevalonate (R03245, EC 2.7.4.2). Catalysed by phosphomevalonate kinase: SAIL_13690.
6. (R)-5-Diphosphomevalonate <=> Isopentenyl diphosphate. ATP + (R)-5-Diphosphomevalonate <=> ADP + Orthophosphate + Isopentenyl diphosphate + CO2 (R01121, EC 4.1.1.33). Catalysed by diphosphomevalonate decarboxylase: SAIL_13710.
7. Isopentenyl diphosphate <=> Dimethylallyl diphosphate (R01123, EC 5.3.3.2). Catalysed by isopentenyl-diphosphate Delta-isomerase: SAIL_13680.

Pimeloyl-ACP biosynthesis, BioC-BioH pathway, malonyl-ACP => pimeloyl-ACP (module M00572, partly present):
1. Malonyl-[acyl-carrier protein] <=> Malonyl-[acp] methyl ester. Reaction R09543. No gene is listed for this step.
2. Malonyl-[acp] methyl ester <=> 3-Ketoglutaryl-[acp] methyl ester. Malonyl-[acp] methyl ester + Malonyl-[acyl-carrier protein] <=> 3-Ketoglutaryl-[acp] methyl ester + CO2 + Acyl-carrier protein (R10115, EC 2.3.1.179). Catalysed by 3-oxoacyl-[acyl-carrier-protein] synthase II: SAIL_4280.
3. 3-Ketoglutaryl-[acp] methyl ester <=> 3-Hydroxyglutaryl-[acp] methyl ester. 3-Ketoglutaryl-[acp] methyl ester + NADPH + H+ <=> 3-Hydroxyglutaryl-[acp] methyl ester + NADP+ (R10116, EC 1.1.1.100). Catalysed by 3-oxoacyl-[acyl-carrier protein] reductase: SAIL_16020, SAIL_4270.
4. 3-Hydroxyglutaryl-[acp] methyl ester <=> Enoylglutaryl-[acp] methyl ester. 3-Hydroxyglutaryl-[acp] methyl ester <=> Enoylglutaryl-[acp] methyl ester + H2O (R10117, EC 4.2.1.59). Catalysed by 3-hydroxyacyl-[acyl-carrier-protein] dehydratase: SAIL_4300, SAIL_8130.
5. Enoylglutaryl-[acp] methyl ester <=> Glutaryl-[acp] methyl ester. Reaction R10118. No gene is listed for this step.
6. Glutaryl-[acp] methyl ester <=> 3-Ketopimeloyl-[acp] methyl ester. Glutaryl-[acp] methyl ester + Malonyl-[acyl-carrier protein] <=> 3-Ketopimeloyl-[acp] methyl ester + CO2 + Acyl-carrier protein (R10119, EC 2.3.1.179). Catalysed by 3-oxoacyl-[acyl-carrier-protein] synthase II: SAIL_4280.
7. 3-Ketopimeloyl-[acp] methyl ester <=> 3-Hydroxypimeloyl-[acp] methyl ester. 3-Ketopimeloyl-[acp] methyl ester + NADPH + H+ <=> 3-Hydroxypimeloyl-[acp] methyl ester + NADP+ (R10120, EC 1.1.1.100). Catalysed by 3-oxoacyl-[acyl-carrier protein] reductase: SAIL_16020, SAIL_4270.
8. 3-Hydroxypimeloyl-[acp] methyl ester <=> Enoylpimeloyl-[acp] methyl ester. 3-Hydroxypimeloyl-[acp] methyl ester <=> Enoylpimeloyl-[acp] methyl ester + H2O (R10121, EC 4.2.1.59). Catalysed by 3-hydroxyacyl-[acyl-carrier-protein] dehydratase: SAIL_4300, SAIL_8130.
9. Enoylpimeloyl-[acp] methyl ester <=> Pimeloyl-[acyl-carrier protein] methyl ester. Reaction R10122. No gene is listed for this step.
10. Pimeloyl-[acyl-carrier protein] methyl ester <=> Pimeloyl-[acyl-carrier protein]. Reaction R09725. No gene is listed for this step.

Glucuronate degradation, glucuronate => pyruvate + glyceraldehyde-3P (module M00061, partly present):
1. D-Glucuronate <=> D-Fructuronate (R01482, EC 5.3.1.12). Catalysed by glucuronate isomerase: SAIL_8460.
2. D-Fructuronate <=> D-Mannonate. Reaction R02454. No gene is listed for this step.
3. D-Mannonate <=> 2-Dehydro-3-deoxy-D-gluconate. D-Mannonate <=> 2-Dehydro-3-deoxy-D-gluconate + H2O (R05606, EC 4.2.1.8). Catalysed by mannonate dehydratase: SAIL_8470.
4. 2-Dehydro-3-deoxy-D-gluconate <=> 2-Dehydro-3-deoxy-6-phospho-D-gluconate. ATP + 2-Dehydro-3-deoxy-D-gluconate <=> ADP + 2-Dehydro-3-deoxy-6-phospho-D-gluconate (R01541, EC 2.7.1.45). Catalysed by 2-dehydro-3-deoxygluconokinase: SAIL_19220, SAIL_8420.
5. 2-Dehydro-3-deoxy-6-phospho-D-gluconate <=> Pyruvate + D-Glyceraldehyde 3-phosphate. 2-Dehydro-3-deoxy-6-phospho-D-gluconate <=> D-Glyceraldehyde 3-phosphate + Pyruvate (R05605, EC 4.1.2.14). Catalysed by 2-dehydro-3-deoxyphosphogluconate aldolase / (4S)-4-hydroxy-2-oxoglutarate aldolase: SAIL_19230, SAIL_8450.

Cysteine biosynthesis, methionine => cysteine (module M00609, partly present):
1. L-Methionine <=> S-Adenosyl-L-methionine. Orthophosphate + Diphosphate + S-Adenosyl-L-methionine <=> ATP + L-Methionine + H2O (R00177, EC 2.5.1.6). Catalysed by S-adenosylmethionine synthetase: SAIL_9760.
2. S-Adenosyl-L-methionine <=> S-Adenosyl-L-homocysteine. Reaction R10404. No gene is listed for this step.
3. S-Adenosyl-L-homocysteine <=> S-Ribosyl-L-homocysteine. S-Adenosyl-L-homocysteine + H2O <=> S-Ribosyl-L-homocysteine + Adenine (R00194, EC 3.2.2.9). Catalysed by adenosylhomocysteine nucleosidase: SAIL_15930.
4. S-Ribosyl-L-homocysteine <=> L-Homocysteine. S-Ribosyl-L-homocysteine <=> (S)-4,5-Dihydroxypentane-2,3-dione + L-Homocysteine (R01291, EC 4.4.1.21). Catalysed by S-ribosylhomocysteine lyase: SAIL_3770.
5. L-Homocysteine <=> L-Cystathionine. Reaction R10305. No gene is listed for this step.
6. L-Cystathionine <=> L-Cysteine. Reaction R01001. No gene is listed for this step.

C4-dicarboxylic acid cycle, NADP - malic enzyme type (module M00172, partly present):
1. Phosphoenolpyruvate <=> Oxaloacetate. Orthophosphate + Oxaloacetate <=> H2O + Phosphoenolpyruvate + CO2 (R00345, EC 4.1.1.31). Catalysed by phosphoenolpyruvate carboxylase: SAIL_9040.
2. Oxaloacetate <=> (S)-Malate. Reaction R00343. No gene is listed for this step.
3. (S)-Malate <=> Pyruvate + CO2. Reaction R00216. No gene is listed for this step.
4. Pyruvate <=> Phosphoenolpyruvate. ATP + Pyruvate + Orthophosphate <=> AMP + Phosphoenolpyruvate + Diphosphate (R00206, EC 2.7.9.1). Catalysed by pyruvate, orthophosphate dikinase: SAIL_17240.

Further reactions:
(S)-3-Hydroxyhexadecanoyl-CoA <=> 3-Oxopalmitoyl-CoA. (S)-3-Hydroxyhexadecanoyl-CoA + NAD+ <=> 3-Oxopalmitoyl-CoA + NADH + H+ (R04737, EC 1.1.1.35). Catalysed by 3-hydroxyacyl-CoA dehydrogenase: 3-hydroxybutyryl-CoA dehydrogenase (SAIL_17270).
(S)-3-Hydroxytetradecanoyl-CoA <=> 3-Oxotetradecanoyl-CoA. (S)-3-Hydroxytetradecanoyl-CoA + NAD+ <=> 3-Oxotetradecanoyl-CoA + NADH (R04739, EC 1.1.1.35). Catalysed by 3-hydroxyacyl-CoA dehydrogenase: 3-hydroxybutyryl-CoA dehydrogenase.
(S)-3-Hydroxydodecanoyl-CoA <=> 3-Oxododecanoyl-CoA. (S)-3-Hydroxydodecanoyl-CoA + NAD+ <=> 3-Oxododecanoyl-CoA + NADH + H+ (R04741, EC 1.1.1.35). Catalysed by 3-hydroxyacyl-CoA dehydrogenase: 3-hydroxybutyryl-CoA dehydrogenase.
(S)-Hydroxydecanoyl-CoA <=> 3-Oxodecanoyl-CoA. (S)-Hydroxydecanoyl-CoA + NAD+ <=> 3-Oxodecanoyl-CoA + NADH + H+ (R04743, EC 1.1.1.35). Catalysed by 3-hydroxyacyl-CoA dehydrogenase: 3-hydroxybutyryl-CoA dehydrogenase.
(S)-3-Hydroxyoctanoyl-CoA <=> 3-Oxooctanoyl-CoA. (S)-3-Hydroxyoctanoyl-CoA + NAD+ <=> 3-Oxooctanoyl-CoA + NADH + H+ (R04745, EC 1.1.1.35). Catalysed by 3-hydroxyacyl-CoA dehydrogenase: 3-hydroxybutyryl-CoA dehydrogenase.
(S)-Hydroxyhexanoyl-CoA <=> 3-Oxohexanoyl-CoA. (S)-Hydroxyhexanoyl-CoA + NAD+ <=> 3-Oxohexanoyl-CoA + NADH + H+ (R04748, EC 1.1.1.35). Catalysed by 3-hydroxyacyl-CoA dehydrogenase: 3-hydroxybutyryl-CoA dehydrogenase.
3-Oxohexanoyl-CoA <=> Butanoyl-CoA + Acetyl-CoA. Acetyl-CoA + Butanoyl-CoA <=> CoA + 3-Oxohexanoyl-CoA (R01177, EC 2.3.1.9). Catalysed by acetyl-CoA C-acetyltransferase: SAIL_5830.
(S)-3-Hydroxybutanoyl-CoA <=> Acetoacetyl-CoA. (S)-3-Hydroxybutanoyl-CoA + NAD+ <=> Acetoacetyl-CoA + NADH + H+ (R01975, EC 1.1.1.35). Catalysed by 3-hydroxyacyl-CoA dehydrogenase: 3-hydroxybutyryl-CoA dehydrogenase.
3-Oxopropanoate <=> 3-Hydroxypropanoate. 3-Hydroxypropanoate + NADP+ <=> 3-Oxopropanoate + NADPH + H+ (R09289, EC 1.1.1.-). Catalysed by 3-hydroxy acid dehydrogenase / malonic semialdehyde reductase: SAIL_12030.
Catechol <=> 2-Hydroxymuconate semialdehyde. Catechol + Oxygen <=> 2-Hydroxymuconate semialdehyde (R00816, EC 1.13.11.2). Catalysed by catechol 2,3-dioxygenase: SAIL_20840.
2-Hydroxymuconate <=> gamma-Oxalocrotonate (R03966, EC 5.3.2.6). Catalysed by 4-oxalocrotonate tautomerase: 4-oxalocrotonate tautomerase (SAIL_11920).
Acetaldehyde <=> Acetyl-CoA. Acetaldehyde + CoA + NAD+ <=> Acetyl-CoA + NADH + H+ (R00228, EC 1.2.1.10). Catalysed by acetaldehyde dehydrogenase / alcohol dehydrogenase: Alcohol dehydrogenase (SAIL_900).
4-Methylcatechol <=> 2-Hydroxy-5-methyl-cis,cis-muconic semialdehyde. 4-Methylcatechol + Oxygen <=> 2-Hydroxy-5-methyl-cis,cis-muconic semialdehyde (R05295, EC 1.13.11.2). Catalysed by catechol 2,3-dioxygenase: SAIL_20840.
2-Hydroxy-5-methyl-cis,cis-muconate <=> 2-Oxo-5-methyl-cis-muconate (R05389, EC 5.3.2.6). Catalysed by 4-oxalocrotonate tautomerase: 4-oxalocrotonate tautomerase.
2-Oxoglutarate <=> L-Glutamate. L-Glutamate + NADP+ + H2O <=> 2-Oxoglutarate + Ammonia + NADPH + H+ (R00248, EC 1.4.1.4). Catalysed by glutamate dehydrogenase (NADP+): SAIL_13820.
5'-Methylthioadenosine <=> 5-Methylthio-D-ribose. 5'-Methylthioadenosine + H2O <=> Adenine + 5-Methylthio-D-ribose (R01401, EC 3.2.2.9). Catalysed by adenosylhomocysteine nucleosidase: SAIL_15930.
Pyruvate <=> (S)-2-Acetolactate. (S)-2-Acetolactate + CO2 <=> 2 Pyruvate (R00226, EC 2.2.1.6). Catalysed by acetolactate synthase I/II/III large subunit: SAIL_13100.
3-Methyl-2-oxobutanoic acid <=> L-Valine. L-Valine + 2-Oxoglutarate <=> 3-Methyl-2-oxobutanoic acid + L-Glutamate (R01214, EC 2.6.1.42). Catalysed by branched-chain amino acid aminotransferase: SAIL_12720.
2-Oxobutanoate <=> (S)-2-Aceto-2-hydroxybutanoate. Pyruvate + 2-Oxobutanoate <=> (S)-2-Aceto-2-hydroxybutanoate + CO2 (R08648, EC 2.2.1.6). Catalysed by acetolactate synthase I/II/III large subunit: SAIL_13100.
(S)-3-Methyl-2-oxopentanoic acid <=> L-Isoleucine. L-Isoleucine + 2-Oxoglutarate <=> (S)-3-Methyl-2-oxopentanoic acid + L-Glutamate (R02199, EC 2.6.1.42). Catalysed by branched-chain amino acid aminotransferase: SAIL_12720.
5-Oxopentanoate <=> Glutarate. 5-Oxopentanoate + NAD+ + H2O <=> Glutarate + NADH + H+ (R02401, EC 1.2.1.20). Catalysed by succinate-semialdehyde dehydrogenase / glutarate-semialdehyde dehydrogenase: SAIL_12370.
L-Histidinol phosphate <=> L-Histidinol. L-Histidinol phosphate + H2O <=> L-Histidinol + Orthophosphate (R03013, EC 3.1.3.15). Catalysed by histidinol-phosphatase (PHP family): SAIL_13340.
D-Glycerate <=> 2-Phospho-D-glycerate. D-Glycerate + ATP <=> 2-Phospho-D-glycerate + ADP (R08572, EC 2.7.1.165). Catalysed by glycerate 2-kinase: SAIL_9390.
alpha-D-Glucose 6-phosphate <=> beta-D-Glucose 6-phosphate (R02739, EC 5.3.1.9). Catalysed by glucose-6-phosphate isomerase: SAIL_4850.
L-Glutamate <=> L-Glutamyl-tRNA(Glu). tRNA(Glu) + L-Glutamate + ATP <=> L-Glutamyl-tRNA(Glu) + Diphosphate + AMP (R05578, EC 6.1.1.24). Catalysed by nondiscriminating glutamyl-tRNA synthetase: SAIL_1740.
2-Phosphoglycolate <=> Glycolate. 2-Phosphoglycolate + H2O <=> Glycolate + Orthophosphate (R01334, EC 3.1.3.18). Catalysed by phosphoglycolate phosphatase: SAIL_8490.
Glycine <=> Ammonia. Glycine + Tetrahydrofolate + NAD+ <=> 5,10-Methylenetetrahydrofolate + Ammonia + CO2 + NADH + H+ (R01221, EC 1.4.1.27). Catalysed by dihydrolipoyl dehydrogenase: SAIL_10250.
Uridine <=> alpha-D-Ribose 1-phosphate. Uridine + Orthophosphate <=> Uracil + alpha-D-Ribose 1-phosphate (R01876, EC 2.4.2.3). Catalysed by uridine phosphorylase: SAIL_20760.
Guanosine <=> alpha-D-Ribose 1-phosphate. Guanosine + Orthophosphate <=> Guanine + alpha-D-Ribose 1-phosphate (R02147, EC 2.4.2.1). Catalysed by purine-nucleoside phosphorylase: Purine nucleoside phosphorylase (SAIL_12980); purine-nucleoside phosphorylase: SAIL_12960.
Adenylyl-[sulfur-carrier protein] <=> Thiocarboxy-[sulfur-carrier protein]. [Enzyme]-S-sulfanylcysteine + Adenylyl-[sulfur-carrier protein] + Reduced acceptor <=> AMP + Thiocarboxy-[sulfur-carrier protein] + [Enzyme]-cysteine + Acceptor (R07461, EC 2.8.1.4). Catalysed by tRNA uracil 4-sulfurtransferase: SAIL_14270.
4-Amino-5-hydroxymethyl-2-methylpyrimidine diphosphate + 2-(2-Carboxy-4-methylthiazol-5-yl)ethyl phosphate <=> Thiamin monophosphate. 4-Amino-5-hydroxymethyl-2-methylpyrimidine diphosphate + 2-(2-Carboxy-4-methylthiazol-5-yl)ethyl phosphate <=> Thiamin monophosphate + Diphosphate + CO2 (R10712, EC 2.5.1.3). Catalysed by thiamine-phosphate pyrophosphorylase: SAIL_9860.
1,4-Dihydroxy-2-naphthoate + all-trans-Polyprenyl diphosphate <=> Demethylmenaquinol. all-trans-Polyprenyl diphosphate + 1,4-Dihydroxy-2-naphthoate <=> Demethylmenaquinol + Diphosphate + CO2 (R10757, EC 2.5.1.74). Catalysed by 1,4-dihydroxy-2-naphthoate polyprenyltransferase: SAIL_18030.
N-Acetyl-L-2-amino-6-oxopimelate <=> N6-Acetyl-LL-2,6-diaminoheptanedioate. N6-Acetyl-LL-2,6-diaminoheptanedioate + 2-Oxoglutarate <=> N-Acetyl-L-2-amino-6-oxopimelate + L-Glutamate (R04467, EC 2.6.1.-). Catalysed by aminotransferase: SAIL_520.
beta-D-Glucuronoside <=> D-Glucuronate. H2O + beta-D-Glucuronoside <=> D-Glucuronate + Alcohol (R01478, EC 3.2.1.31). Catalysed by beta-glucuronidase: SAIL_8430.
N-Succinyl-LL-2,6-diaminoheptanedioate <=> LL-2,6-Diaminoheptanedioate. N-Succinyl-LL-2,6-diaminoheptanedioate + H2O <=> Succinate + LL-2,6-Diaminoheptanedioate (R02734, EC 3.5.1.18). Catalysed by succinyl-diaminopimelate desuccinylase: SAIL_16930.
(GlcA)2 (GlcNAc)1 (S)1 <=> (GlcA)1 (GlcNAc)1 (S)1. G13040 + H2O <=> G09660 + D-Glucuronate (R07818, EC 3.2.1.31). Catalysed by beta-glucuronidase: SAIL_8430.
(3S)-3-Hydroxyadipyl-CoA <=> 3-Oxoadipyl-CoA. (3S)-3-Hydroxyadipyl-CoA + NAD+ <=> 3-Oxoadipyl-CoA + NADH + H+ (R06941, EC 1.1.1.157, 1.1.1.35). Catalysed by 3-hydroxyacyl-CoA dehydrogenase: 3-hydroxybutyryl-CoA dehydrogenase.
Nicotinate D-ribonucleotide <=> Deamino-NAD+. ATP + Nicotinate D-ribonucleotide <=> Diphosphate + Deamino-NAD+ (R03005, EC 2.7.7.18). Catalysed by nicotinate-nucleotide adenylyltransferase: SAIL_17140.
Deamino-NAD+ <=> NAD+. ATP + Deamino-NAD+ + Ammonia <=> AMP + Diphosphate + NAD+ (R00189, EC 6.3.1.5). Catalysed by NAD+ synthase: SAIL_3670.
L-Leucine <=> 4-Methyl-2-oxopentanoate. L-Leucine + 2-Oxoglutarate <=> 4-Methyl-2-oxopentanoate + L-Glutamate (R01090, EC 2.6.1.42). Catalysed by branched-chain amino acid aminotransferase: SAIL_12720.
Enzyme N6-(dihydrolipoyl)lysine <=> Enzyme N6-(lipoyl)lysine. Enzyme N6-(dihydrolipoyl)lysine + NAD+ <=> Enzyme N6-(lipoyl)lysine + NADH + H+ (R07618, EC 1.8.1.4). Catalysed by dihydrolipoyl dehydrogenase: SAIL_10250.
D-Fructose 6-phosphate <=> D-Mannose 6-phosphate. D-Mannose 6-phosphate <=> D-Fructose 6-phosphate (R00772, EC 5.3.1.8). Catalysed by mannose-6-phosphate isomerase: SAIL_17440.
2-C-Methyl-D-erythritol 4-phosphate <=> 4-(Cytidine 5'-diphospho)-2-C-methyl-D-erythritol. 2-C-Methyl-D-erythritol 4-phosphate + CTP <=> 4-(Cytidine 5'-diphospho)-2-C-methyl-D-erythritol + Diphosphate (R05633, EC 2.7.7.60). Catalysed by 2-C-methyl-D-erythritol 4-phosphate cytidylyltransferase: SAIL_14750.
4-(Cytidine 5'-diphospho)-2-C-methyl-D-erythritol <=> 2-Phospho-4-(cytidine 5'-diphospho)-2-C-methyl-D-erythritol. 4-(Cytidine 5'-diphospho)-2-C-methyl-D-erythritol + ATP <=> 2-Phospho-4-(cytidine 5'-diphospho)-2-C-methyl-D-erythritol + ADP (R05634, EC 2.7.1.148). Catalysed by 4-diphosphocytidyl-2-C-methyl-D-erythritol kinase: SAIL_2220.
Pyruvate <=> L-Alanine. L-Alanine + 2-Oxoglutarate <=> Pyruvate + L-Glutamate (R00258, EC 2.6.1.2). Catalysed by alanine-synthesizing transaminase: SAIL_17300.
Anthraniloyl-CoA <=> 2-Methylquinolin-4-ol. Anthraniloyl-CoA + 2 Malonyl-CoA <=> 2-Methylquinolin-4-ol + 3 CO2 + 3 CoA (R12049, EC 2.3.1.-). Catalysed by acyl carrier protein: SAIL_4240, SAIL_580, SAIL_8120.
2-Dehydropantoate <=> (R)-Pantoate. (R)-Pantoate + NADP+ <=> 2-Dehydropantoate + NADPH + H+ (R02472, EC 1.1.1.169). Catalysed by 2-dehydropantoate 2-reductase: SAIL_14020.
